# Metabolic pathways - Flavobacterium kingsejongi (part 5 of 6)
KEGG pathway fki01100
Organism: Flavobacterium kingsejongi (Prokaryotes > Bacteria > Bacteroidota > Flavobacterium)
Genes are placed on KEGG's reference pathway by orthology. The organism may not use every step.

Further reactions:
  L-Glutamate <=> L-Glutamine. L-Glutamine + H2O <=> L-Glutamate + Ammonia (R00256, EC 6.3.5.5). Catalysed by carbamoyl-phosphate synthase large subunit: FK004_18905; carbamoyl-phosphate synthase small subunit: FK004_08855.
  2-Oxoglutaramate <=> 2-Oxoglutarate. 2-Oxoglutaramate + H2O <=> 2-Oxoglutarate + Ammonia (R00269, EC 3.5.1.3). Catalysed by omega-amidase: FK004_03160.
  L-Glutamate <=> D-Glutamate (R00260, EC 5.1.1.3). Catalysed by glutamate racemase: FK004_01590.
  L-Glutamate <=> (S)-1-Pyrroline-5-carboxylate. (S)-1-Pyrroline-5-carboxylate + NAD+ + 2 H2O <=> L-Glutamate + NADH + H+ (R00707, EC 1.2.1.88). Catalysed by 1-pyrroline-5-carboxylate dehydrogenase: FK004_01375.
  (4R)-4-Hydroxy-2-oxoglutarate <=> L-erythro-4-Hydroxyglutamate. L-erythro-4-Hydroxyglutamate + 2-Oxoglutarate <=> (4R)-4-Hydroxy-2-oxoglutarate + L-Glutamate (R05052, EC 2.6.1.1). Catalysed by aspartate aminotransferase: FK004_01390, FK004_17065.
  L-erythro-4-Hydroxyglutamate <=> L-1-Pyrroline-3-hydroxy-5-carboxylate. L-1-Pyrroline-3-hydroxy-5-carboxylate + NAD+ + 2 H2O <=> L-erythro-4-Hydroxyglutamate + NADH + H+ (R04444, EC 1.2.1.88). Catalysed by 1-pyrroline-5-carboxylate dehydrogenase: FK004_01375.
  L-erythro-4-Hydroxyglutamate <=> L-1-Pyrroline-3-hydroxy-5-carboxylate. L-1-Pyrroline-3-hydroxy-5-carboxylate + NADP+ + 2 H2O <=> L-erythro-4-Hydroxyglutamate + NADPH + H+ (R04445, EC 1.2.1.88). Catalysed by 1-pyrroline-5-carboxylate dehydrogenase: FK004_01375.
  L-erythro-4-Hydroxyglutamate <=> L-4-Hydroxyglutamate semialdehyde. L-erythro-4-Hydroxyglutamate + NADH + H+ <=> L-4-Hydroxyglutamate semialdehyde + NAD+ + H2O (R05051, EC 1.2.1.88). Catalysed by 1-pyrroline-5-carboxylate dehydrogenase: FK004_01375.
  Glycine <=> L-2-Amino-3-oxobutanoic acid. Acetyl-CoA + Glycine <=> CoA + L-2-Amino-3-oxobutanoic acid (R00371, EC 2.3.1.29). Catalysed by glycine C-acetyltransferase: FK004_03360, FK004_11940.
  Glycine <=> L-Threonine. L-Threonine <=> Glycine + Acetaldehyde (R00751, EC 4.1.2.48). Catalysed by threonine aldolase: FK004_14395.
  Acetate <=> Acetyl adenylate. ATP + Acetate <=> Diphosphate + Acetyl adenylate (R00316, EC 6.2.1.1). Catalysed by acetyl-CoA synthetase: FK004_14735.
  Acetyl adenylate <=> Acetyl-CoA. Acetyl adenylate + CoA <=> AMP + Acetyl-CoA (R00236, EC 6.2.1.1). Catalysed by acetyl-CoA synthetase: FK004_14735.
  Acetaldehyde <=> Acetate. Acetaldehyde + NAD+ + H2O <=> Acetate + NADH + H+ (R00710, EC 1.2.1.3). Catalysed by aldehyde dehydrogenase (NAD+): FK004_15620.
  Acetaldehyde <=> Acetate. Acetaldehyde + NADP+ + H2O <=> Acetate + NADPH + H+ (R00711, EC 1.2.1.-). Catalysed by aldehyde dehydrogenase: FK004_18195.
  alpha-D-Ribose 1,2-cyclic phosphate 5-phosphate <=> D-Ribose 1,5-bisphosphate. alpha-D-Ribose 1,2-cyclic phosphate 5-phosphate + H2O <=> D-Ribose 1,5-bisphosphate (R10205, EC 3.1.4.55). Catalysed by phosphoribosyl 1,2-cyclic phosphate phosphodiesterase: FK004_16430.
  Pyruvate <=> Acetyl-CoA. Pyruvate + CoA + NAD+ <=> Acetyl-CoA + CO2 + NADH + H+ (R00209, EC 1.2.1.104). Catalysed by pyruvate dehydrogenase E1 component subunit alpha: FK004_08215; pyruvate dehydrogenase E1 component subunit beta: FK004_07830; dihydrolipoyl dehydrogenase: FK004_13025, FK004_16150; pyruvate dehydrogenase E2 component (dihydrolipoyllysine-residue acetyltransferase): FK004_08220.
  Pyruvate <=> L-Cysteine. L-Cysteine + H2O <=> Hydrogen sulfide + Pyruvate + Ammonia (R00782, EC 4.4.1.1). Catalysed by cystathionine gamma-lyase: FK004_03850; cystathionine gamma-lyase / homocysteine desulfhydrase: FK004_10650.
  L-Cystine <=> Thiocysteine. L-Cystine + H2O <=> Pyruvate + Ammonia + Thiocysteine (R02408, EC 4.4.1.1). Catalysed by cystathionine gamma-lyase: FK004_03850; cystathionine gamma-lyase / homocysteine desulfhydrase: FK004_10650.
  L-Cysteate <=> 3-Sulfopyruvate. L-Cysteate + 2-Oxoglutarate <=> 3-Sulfopyruvate + L-Glutamate (R02433, EC 2.6.1.1). Catalysed by aspartate aminotransferase: FK004_01390, FK004_17065.
  D-Alanine <=> D-Alanyl-D-alanine. ATP + 2 D-Alanine <=> ADP + Orthophosphate + D-Alanyl-D-alanine (R01150, EC 6.3.2.4). Catalysed by D-alanine-D-alanine ligase: FK004_16975.
  3-Sulfinylpyruvate <=> 3-Sulfino-L-alanine. 3-Sulfino-L-alanine + 2-Oxoglutarate <=> 3-Sulfinylpyruvate + L-Glutamate (R02619, EC 2.6.1.1). Catalysed by aspartate aminotransferase: FK004_01390, FK004_17065.
  L-Cysteine + [Enzyme]-cysteine <=> [Enzyme]-S-sulfanylcysteine. [Enzyme]-cysteine + L-Cysteine <=> [Enzyme]-S-sulfanylcysteine + L-Alanine (R07460, EC 2.8.1.7). Catalysed by cysteine desulfurase: FK004_15685.
  Mercaptopyruvate <=> L-Cysteine. L-Cysteine + 2-Oxoglutarate <=> Mercaptopyruvate + Glutamate (R00896, EC 2.6.1.1). Catalysed by aspartate aminotransferase: FK004_01390, FK004_17065.
  Methylglyoxal <=> Hydroxyacetone. Methylglyoxal + NADPH + H+ <=> Hydroxyacetone + NADP+ (R02528, EC 1.1.1.-). Catalysed by NADP-dependent alcohol dehydrogenase: FK004_03885.
  Phosphoenolpyruvate <=> Pyruvate. Nucleoside triphosphate + Pyruvate <=> NDP + Phosphoenolpyruvate (R02320, EC 2.7.1.40). Catalysed by pyruvate kinase: FK004_03415.
  Glyoxylate <=> Glycolate. Glycolate + NAD+ <=> Glyoxylate + NADH + H+ (R00717, EC 1.1.1.26). Catalysed by glyoxylate reductase: FK004_05765.
  2-Oxoglutarate <=> Succinyl-CoA. 2-Oxoglutarate + CoA + NAD+ <=> Succinyl-CoA + CO2 + NADH + H+ (R08549, EC 1.2.1.105). Catalysed by 2-oxoglutarate dehydrogenase E1 component: FK004_06450; dihydrolipoyl dehydrogenase: FK004_13025, FK004_16150; 2-oxoglutarate dehydrogenase E2 component (dihydrolipoamide succinyltransferase): FK004_06455, FK004_17395.
  (S)-3-Hydroxyisobutyrate <=> (S)-Methylmalonate semialdehyde. (S)-3-Hydroxyisobutyrate + NAD+ <=> (S)-Methylmalonate semialdehyde + NADH + H+ (R05066, EC 1.1.1.31). Catalysed by 3-hydroxyisobutyrate dehydrogenase: FK004_03000.
  (S)-Methylmalonate semialdehyde <=> Methylmalonate. (S)-Methylmalonate semialdehyde + NAD+ + H2O <=> Methylmalonate + NADH + H+ (R03869, EC 1.2.1.3). Catalysed by aldehyde dehydrogenase (NAD+): FK004_15620.
  (9Z,12Z,15Z)-Octadecatrienoic acid <=> Phosphatidylcholine. Phosphatidylcholine + H2O <=> 1-Acyl-sn-glycero-3-phosphocholine + (9Z,12Z,15Z)-Octadecatrienoic acid (R07859, EC 3.1.1.4). Catalysed by phospholipase A1/A2: FK004_14380.
  (9Z,12Z,15Z)-Octadecatrienoic acid <=> Phosphatidylcholine. Phosphatidylcholine + H2O <=> 2-Acyl-sn-glycero-3-phosphocholine + (9Z,12Z,15Z)-Octadecatrienoic acid (R07860, EC 3.1.1.32). Catalysed by phospholipase A1/A2: FK004_14380.
  Phenylpyruvate <=> 2-Hydroxyphenylacetate. Phenylpyruvate + Oxygen <=> 2-Hydroxyphenylacetate + CO2 (R01372, EC 1.13.11.27). Catalysed by 4-hydroxyphenylpyruvate dioxygenase: FK004_03535.
  L-Phenylalanine <=> L-Tyrosine. Tetrahydrobiopterin + L-Phenylalanine + Oxygen <=> Dihydrobiopterin + L-Tyrosine + H2O (R01795, EC 1.14.16.1). Catalysed by phenylalanine-4-hydroxylase: FK004_00370.
  Mandelonitrile <=> Prunasin. Prunasin + H2O <=> Mandelonitrile + D-Glucose (R02558, EC 3.2.1.21). Catalysed by beta-glucosidase: FK004_12425, FK004_12435, FK004_15385, FK004_16565, FK004_16650, FK004_17295.
  Prunasin <=> Amygdalin. Prunasin + D-Glucose <=> Amygdalin + H2O (R02985, EC 3.2.1.21). Catalysed by beta-glucosidase: FK004_12425, FK004_12435, FK004_15385, FK004_16565, FK004_16650, FK004_17295.
  Quercetin <=> Isoquercitrin. Isoquercitrin + H2O <=> Quercetin + beta-D-Glucose (R13065, EC 3.2.1.21). Catalysed by beta-glucosidase: FK004_12425, FK004_12435, FK004_15385, FK004_16565, FK004_16650, FK004_17295.
  Itaconate <=> Itaconyl-CoA. ATP + Itaconate + CoA <=> ADP + Orthophosphate + Itaconyl-CoA (R02404, EC 6.2.1.5). Catalysed by succinyl-CoA synthetase alpha subunit: FK004_13545; succinyl-CoA synthetase beta subunit: FK004_10720.
  Glycerone phosphate <=> Methylglyoxal. Glycerone phosphate <=> Methylglyoxal + Orthophosphate (R01016, EC 4.2.3.3). Catalysed by methylglyoxal synthase: FK004_14940.
  GTP <=> Guanosine 3'-diphosphate 5'-triphosphate. ATP + GTP <=> AMP + Guanosine 3'-diphosphate 5'-triphosphate (R00429, EC 2.7.6.5). Catalysed by GTP diphosphokinase / guanosine-3',5'-bis(diphosphate) 3'-diphosphatase: FK004_10935.
  Guanosine 3'-diphosphate 5'-triphosphate <=> Guanosine 3',5'-bis(diphosphate). Guanosine 3'-diphosphate 5'-triphosphate + H2O <=> Guanosine 3',5'-bis(diphosphate) + Orthophosphate (R03409, EC 3.6.1.11, 3.6.1.40). Catalysed by exopolyphosphatase / guanosine-5'-triphosphate,3'-diphosphate pyrophosphatase: FK004_13370.
  Guanosine 3',5'-bis(diphosphate) <=> GDP. Guanosine 3',5'-bis(diphosphate) + H2O <=> GDP + Diphosphate (R00336, EC 3.1.7.2). Catalysed by GTP diphosphokinase / guanosine-3',5'-bis(diphosphate) 3'-diphosphatase: FK004_10935; guanosine-3',5'-bis(diphosphate) 3'-pyrophosphohydrolase: FK004_06305.
  GDP <=> GTP. GTP + Pyruvate <=> GDP + Phosphoenolpyruvate (R00430, EC 2.7.1.40). Catalysed by pyruvate kinase: FK004_03415.
  GTP <=> 3',5'-Cyclic GMP. GTP <=> 3',5'-Cyclic GMP + Diphosphate (R00434, EC 4.6.1.1). Catalysed by adenylate cyclase: FK004_03445.
  Guanine <=> GMP. GMP + Diphosphate <=> Guanine + 5-Phospho-alpha-D-ribose 1-diphosphate (R01229, EC 2.4.2.8). Catalysed by hypoxanthine phosphoribosyltransferase: FK004_08565.
  Xanthine <=> Xanthosine 5'-phosphate. Xanthosine 5'-phosphate + Diphosphate <=> Xanthine + 5-Phospho-alpha-D-ribose 1-diphosphate (R02142, EC 2.4.2.8). Catalysed by hypoxanthine phosphoribosyltransferase: FK004_08565.
  Xanthosine 5'-phosphate <=> Xanthosine. Xanthosine 5'-phosphate + H2O <=> Xanthosine + Orthophosphate (R02719, EC 3.1.3.5). Catalysed by 5'-nucleotidase: FK004_14650, FK004_15935; 5'/3'-nucleotidase: FK004_07700.
  Xanthosine <=> Xanthine. Xanthosine + Orthophosphate <=> Xanthine + alpha-D-Ribose 1-phosphate (R02297, EC 2.4.2.1). Catalysed by purine-nucleoside phosphorylase: FK004_09430.
  dGTP <=> dGMP. dGTP + H2O <=> dGMP + Diphosphate (R01855, EC 3.6.1.-). Catalysed by XTP/dITP diphosphohydrolase: FK004_18310.
  dGTP <=> Deoxyguanosine. dGTP + H2O <=> Deoxyguanosine + Triphosphate (R01856, EC 3.1.5.1). Catalysed by dGTPase: FK004_02305.
  Deoxyguanosine <=> dGMP. dGMP + H2O <=> Deoxyguanosine + Orthophosphate (R01968, EC 3.1.3.5). Catalysed by 5'-nucleotidase: FK004_14650, FK004_15935; 5'/3'-nucleotidase: FK004_07700.
  Deoxyguanosine <=> Guanine. Deoxyguanosine + Orthophosphate <=> Guanine + 2-Deoxy-D-ribose 1-phosphate (R01969, EC 2.4.2.1). Catalysed by purine-nucleoside phosphorylase: FK004_09430.
  Dihydrofolate <=> Folate. Dihydrofolate + NAD+ <=> Folate + NADH + H+ (R02235, EC 1.5.1.3). Catalysed by dihydrofolate reductase: FK004_07795.
  Folate <=> Tetrahydrofolate. Tetrahydrofolate + 2 NAD+ <=> Folate + 2 NADH + 2 H+ (R00937, EC 1.5.1.3). Catalysed by dihydrofolate reductase: FK004_07795.
  Folinic acid <=> 5,10-Methenyltetrahydrofolate. ATP + Folinic acid + H+ <=> ADP + Orthophosphate + 5,10-Methenyltetrahydrofolate (R02301, EC 6.3.3.2). Catalysed by 5-formyltetrahydrofolate cyclo-ligase: FK004_03565.
  Tetrahydrofolate <=> 10-Formyltetrahydrofolate. L-Methionyl-tRNA + 10-Formyltetrahydrofolate <=> Tetrahydrofolate + N-Formylmethionyl-tRNA (R03940, EC 2.1.2.9). Catalysed by methionyl-tRNA formyltransferase: FK004_18550, FK004_19105.
  Tetrahydrofolate <=> 5,10-Methenyltetrahydrofolate. 5'-Phosphoribosylglycinamide + 5,10-Methenyltetrahydrofolate + H2O <=> 5'-Phosphoribosyl-N-formylglycinamide + Tetrahydrofolate (R04326, EC 2.1.2.2). Catalysed by phosphoribosylglycinamide formyltransferase 1: FK004_03390.
  Folate <=> Tetrahydrofolate. Tetrahydrofolate + 2 NADP+ <=> Folate + 2 NADPH + 2 H+ (R00940, EC 1.5.1.3). Catalysed by dihydrofolate reductase: FK004_07795.
  Dihydrofolate <=> Folate. Dihydrofolate + NADP+ <=> Folate + NADPH + H+ (R02236, EC 1.5.1.3). Catalysed by dihydrofolate reductase: FK004_07795.
  AMP <=> Adenine. AMP + H2O <=> Adenine + D-Ribose 5-phosphate (R00182, EC 3.2.2.4). Catalysed by AMP nucleosidase: FK004_06185.
  Adenosine <=> Adenine. Adenosine + Orthophosphate <=> Adenine + alpha-D-Ribose 1-phosphate (R01561, EC 2.4.2.1). Catalysed by purine-nucleoside phosphorylase: FK004_09430.
  ATP <=> 3',5'-Cyclic AMP. ATP <=> 3',5'-Cyclic AMP + Diphosphate (R00089, EC 4.6.1.1). Catalysed by adenylate cyclase: FK004_03445.
  dATP <=> dADP. dATP + Pyruvate <=> dADP + Phosphoenolpyruvate (R01138, EC 2.7.1.40). Catalysed by pyruvate kinase: FK004_03415.
  dADP <=> dAMP. ATP + dAMP <=> ADP + dADP (R01547, EC 2.7.4.3). Catalysed by adenylate kinase: FK004_08570.
  dAMP <=> Deoxyadenosine. dAMP + H2O <=> Deoxyadenosine + Orthophosphate (R02088, EC 3.1.3.5). Catalysed by 5'-nucleotidase: FK004_14650, FK004_15935; 5'/3'-nucleotidase: FK004_07700.
  Deoxyadenosine <=> Adenine. Deoxyadenosine + Orthophosphate <=> Adenine + 2-Deoxy-D-ribose 1-phosphate (R02557, EC 2.4.2.1). Catalysed by purine-nucleoside phosphorylase: FK004_09430.
  dAMP <=> Deoxyadenosine. ATP + Deoxyadenosine <=> ADP + dAMP (R02089, EC 2.7.1.76). Catalysed by deoxyadenosine/deoxycytidine kinase: FK004_07845.
  L-Methionine <=> Methanethiol. L-Methionine + H2O <=> Methanethiol + Ammonia + 2-Oxobutanoate (R00654, EC 4.4.1.11). Catalysed by methionine-gamma-lyase: FK004_13010.
  L-Methionine <=> L-Methionine S-oxide. L-Methionine + Thioredoxin disulfide + H2O <=> L-Methionine S-oxide + Thioredoxin (R02025, EC 1.8.4.14). Catalysed by L-methionine (R)-S-oxide reductase: FK004_01025.
  Cob(I)yrinate a,c diamide <=> Adenosyl cobyrinate a,c diamide. Cob(I)yrinate a,c diamide + ATP <=> Adenosyl cobyrinate a,c diamide + Triphosphate (R05220, EC 2.5.1.17). Catalysed by cob(I)alamin adenosyltransferase: FK004_17450.
  Hypoxanthine <=> Deoxyinosine. Deoxyinosine + Orthophosphate <=> Hypoxanthine + 2-Deoxy-D-ribose 1-phosphate (R02748, EC 2.4.2.1). Catalysed by purine-nucleoside phosphorylase: FK004_09430.
  IMP <=> Hypoxanthine. IMP + Diphosphate <=> Hypoxanthine + 5-Phospho-alpha-D-ribose 1-diphosphate (R01132, EC 2.4.2.8). Catalysed by hypoxanthine phosphoribosyltransferase: FK004_08565.
  Dimethylallyl diphosphate <=> tRNA containing 6-isopentenyladenosine. Dimethylallyl diphosphate + tRNA adenine <=> Diphosphate + tRNA containing 6-isopentenyladenosine (R01122, EC 2.5.1.75). Catalysed by tRNA dimethylallyltransferase: FK004_16245.
  3-Methyl-2-oxobutanoic acid <=> L-Valine. L-Valine + H2O + NAD+ <=> 3-Methyl-2-oxobutanoic acid + Ammonia + NADH + H+ (R01434, EC 1.4.1.9). Catalysed by leucine dehydrogenase: FK004_11170.
  3-Methyl-2-oxobutanoic acid <=> [Dihydrolipoyllysine-residue (2-methylpropanoyl)transferase] S-(2-methylpropanoyl)dihydrolipoyllysine. 3-Methyl-2-oxobutanoic acid + Enzyme N6-(lipoyl)lysine <=> [Dihydrolipoyllysine-residue (2-methylpropanoyl)transferase] S-(2-methylpropanoyl)dihydrolipoyllysine + CO2 (R01701, EC 1.2.4.4). Catalysed by 2-oxoisovalerate dehydrogenase E1 component: FK004_14795.
  2-Oxobutanoate <=> 2-(alpha-Hydroxypropyl)thiamine diphosphate. 2-Oxobutanoate + Thiamin diphosphate <=> 2-(alpha-Hydroxypropyl)thiamine diphosphate + CO2 (R10996, EC 1.2.4.4). Catalysed by 2-oxoisovalerate dehydrogenase E1 component: FK004_14795.
  2-(alpha-Hydroxypropyl)thiamine diphosphate <=> Enzyme N6-(S-propyldihydrolipoyl)lysine. 2-(alpha-Hydroxypropyl)thiamine diphosphate + Enzyme N6-(lipoyl)lysine <=> Enzyme N6-(S-propyldihydrolipoyl)lysine + Thiamin diphosphate (R10997, EC 1.2.4.4). Catalysed by 2-oxoisovalerate dehydrogenase E1 component: FK004_14795.
  (S)-3-Methyl-2-oxopentanoic acid <=> L-Isoleucine. L-Isoleucine + NAD+ + H2O <=> (S)-3-Methyl-2-oxopentanoic acid + Ammonia + NADH + H+ (R02196, EC 1.4.1.9). Catalysed by leucine dehydrogenase: FK004_11170.
  (S)-3-Methyl-2-oxopentanoic acid <=> [Dihydrolipoyllysine-residue (2-methylpropanoyl)transferase] S-(2-methylbutanoyl)dihydrolipoyllysine. (S)-3-Methyl-2-oxopentanoic acid + Enzyme N6-(lipoyl)lysine <=> [Dihydrolipoyllysine-residue (2-methylpropanoyl)transferase] S-(2-methylbutanoyl)dihydrolipoyllysine + CO2 (R04225, EC 1.2.4.4). Catalysed by 2-oxoisovalerate dehydrogenase E1 component: FK004_14795.
  D-Fructose 1-phosphate <=> Glycerone phosphate. D-Fructose 1-phosphate <=> Glycerone phosphate + D-Glyceraldehyde (R02568, EC 4.1.2.13). Catalysed by fructose-bisphosphate aldolase, class II: FK004_07770; fructose-bisphosphate aldolase, class I: FK004_11455.
  alpha-D-Glucose <=> Dextrin. Dextrin + H2O <=> D-Glucose + Dextrin (R01791, EC 3.2.1.3). Catalysed by glucan 1,4-alpha-glucosidase: FK004_09360, FK004_15695.
  CTP <=> CMP. CTP + H2O <=> CMP + Diphosphate (R00515, EC 3.6.1.-). Catalysed by nucleoside triphosphate pyrophosphatase: FK004_16030.
  CMP <=> Cytidine. CMP + H2O <=> Cytidine + Orthophosphate (R00511, EC 3.1.3.5). Catalysed by 5'-nucleotidase: FK004_14650, FK004_15935; 5'/3'-nucleotidase: FK004_07700.
  Cytidine <=> Uridine. Cytidine + H2O <=> Uridine + Ammonia (R01878, EC 3.5.4.5). Catalysed by cytidine deaminase: FK004_08200.
  CMP <=> Cytidine. ATP + Cytidine <=> ADP + CMP (R00513, EC 2.7.1.48). Catalysed by uridine kinase: FK004_09825.
  CMP <=> Cytidine. UTP + Cytidine <=> UDP + CMP (R00516). Catalysed by uridine kinase: FK004_09825.
  CMP <=> Cytidine. GTP + Cytidine <=> GDP + CMP (R00517, EC 2.7.1.48). Catalysed by uridine kinase: FK004_09825.
  CMP <=> Cytidine. dATP + Cytidine <=> dADP + CMP (R01548). Catalysed by uridine kinase: FK004_09825.
  CMP <=> Cytidine. dGTP + Cytidine <=> dGDP + CMP (R02091). Catalysed by uridine kinase: FK004_09825.
  CMP <=> Cytidine. dCTP + Cytidine <=> dCDP + CMP (R02371). Catalysed by uridine kinase: FK004_09825.
  CMP <=> Cytidine. dUTP + Cytidine <=> dUDP + CMP (R02372). Catalysed by uridine kinase: FK004_09825.
  CDP <=> CMP. ATP + CMP <=> ADP + CDP (R00512, EC 2.7.4.25). Catalysed by CMP/dCMP kinase: FK004_11315.
  dUMP <=> dCMP. dCMP + H2O <=> dUMP + Ammonia (R01663, EC 3.5.4.12). Catalysed by dCMP deaminase: FK004_02360.
  L-Serine <=> Dehydroalanine. L-Serine <=> Dehydroalanine + H2O (R00590, EC 4.3.1.17). Catalysed by L-serine dehydratase: FK004_13245.
  L-Serine <=> L-Cysteine. L-Serine + Hydrogen sulfide <=> L-Cysteine + H2O (R00891, EC 4.2.1.22). Catalysed by cystathionine beta-synthase: FK004_00225, FK004_14410.
  L-Serine <=> 5,10-Methylenetetrahydromethanopterin. L-Serine + 5,6,7,8-Tetrahydromethanopterin <=> 5,10-Methylenetetrahydromethanopterin + Glycine + H2O (R09099, EC 2.1.2.1). Catalysed by glycine hydroxymethyltransferase: glyA.
  Uroporphyrinogen I <=> Coproporphyrinogen I. Uroporphyrinogen I <=> Coproporphyrinogen I + 4 CO2 (R04972, EC 4.1.1.37). Catalysed by uroporphyrinogen decarboxylase: FK004_04980.
  Protoporphyrin <=> Magnesium protoporphyrin. ATP + Protoporphyrin + Magnesium cation + H2O <=> ADP + Orthophosphate + Magnesium protoporphyrin + 2 H+ (R03877, EC 6.6.1.1). Catalysed by magnesium chelatase subunit I: FK004_15135.
  Heme <=> Heme O. Heme + H2O + trans,trans-Farnesyl diphosphate <=> Heme O + Diphosphate (R07411, EC 2.5.1.141). Catalysed by heme o synthase: FK004_01705.
  Heme O <=> Heme A. Heme O + H2O + 2 Acceptor <=> Heme A + 2 Reduced acceptor (R07412, EC 1.17.99.9). Catalysed by heme a synthase: FK004_12180.
  alpha-D-Ribose 1-phosphate <=> D-Ribose 5-phosphate (R01057, EC 5.4.2.2). Catalysed by phosphoglucomutase: FK004_18990.
  UMP <=> UTP. UTP + H2O <=> UMP + Diphosphate (R00662, EC 3.6.1.-). Catalysed by nucleoside triphosphate pyrophosphatase: FK004_16030.
  UMP <=> Uridine. UMP + H2O <=> Uridine + Orthophosphate (R00963, EC 3.1.3.5). Catalysed by 5'-nucleotidase: FK004_14650, FK004_15935; 5'/3'-nucleotidase: FK004_07700.
  UMP <=> Uracil. UMP + Diphosphate <=> Uracil + 5-Phospho-alpha-D-ribose 1-diphosphate (R00966, EC 2.4.2.9). Catalysed by uracil phosphoribosyltransferase: FK004_04700; pyrimidine operon attenuation protein / uracil phosphoribosyltransferase: FK004_13330, FK004_18625.
  UMP <=> Uridine. UTP + Uridine <=> UDP + UMP (R00967). Catalysed by uridine kinase: FK004_09825.
  UMP <=> Uridine. GTP + Uridine <=> GDP + UMP (R00968, EC 2.7.1.48). Catalysed by uridine kinase: FK004_09825.
  UMP <=> Uridine. ITP + Uridine <=> IDP + UMP (R00970). Catalysed by uridine kinase: FK004_09825.
  UMP <=> Uridine. dGTP + Uridine <=> dGDP + UMP (R01880). Catalysed by uridine kinase: FK004_09825.
  UMP <=> Uridine. dTTP + Uridine <=> dTDP + UMP (R02097). Catalysed by uridine kinase: FK004_09825.
  UMP <=> Uridine. dCTP + Uridine <=> dCDP + UMP (R02327). Catalysed by uridine kinase: FK004_09825.
  UMP <=> Uridine. dUTP + Uridine <=> dUDP + UMP (R02332). Catalysed by uridine kinase: FK004_09825.
  Thiamin diphosphate <=> Thiamin monophosphate. Thiamin diphosphate + H2O <=> Thiamin monophosphate + Orthophosphate (R00615, EC 3.6.1.-). Catalysed by ribosome biogenesis GTPase / thiamine phosphate phosphatase: FK004_07940.
  Thiamin diphosphate <=> Thiamin triphosphate. Thiamin diphosphate + ADP <=> Thiamin triphosphate + AMP (R11319, EC 2.7.4.3). Catalysed by adenylate kinase: FK004_08570.
  Menaquinone <=> Menaquinol. Menaquinone + H+ + NADH <=> Menaquinol + NAD+ (R02964, EC 1.6.5.2). Catalysed by NAD(P)H dehydrogenase (quinone): FK004_13385; NAD(P)H dehydrogenase (quinone): FK004_05220.
  2-Polyprenyl-6-methoxy-1,4-benzoquinone <=> 2-Polyprenyl-3-methyl-6-methoxy-1,4-benzoquinone. 2-Polyprenyl-6-methoxy-1,4-benzoquinone + S-Adenosyl-L-methionine <=> 2-Polyprenyl-3-methyl-6-methoxy-1,4-benzoquinone + S-Adenosyl-L-homocysteine (R08774). Catalysed by demethylmenaquinone methyltransferase / 2-methoxy-6-polyprenyl-1,4-benzoquinol methylase: FK004_07790.
  Links Ubiquinol and Ubiquinone. 2 Ubiquinol + Oxygen + 4 H+ <=> 2 Ubiquinone + 2 H2O + 4 H+ (R11325, EC 7.1.1.7). Catalysed by cytochrome bd ubiquinol oxidase subunit I: FK004_12405; cytochrome bd ubiquinol oxidase subunit II: FK004_12400.
  L-Homocysteine <=> Hydrogen sulfide. L-Homocysteine + H2O <=> Hydrogen sulfide + Ammonia + 2-Oxobutanoate (R01283, EC 4.4.1.2). Catalysed by cystathionine gamma-lyase / homocysteine desulfhydrase: FK004_10650.
  meso-2,6-Diaminoheptanedioate <=> UDP-N-acetylmuramoyl-L-alanyl-gamma-D-glutamyl-meso-2,6-diaminopimelate. ATP + UDP-N-acetylmuramoyl-L-alanyl-D-glutamate + meso-2,6-Diaminoheptanedioate <=> ADP + Orthophosphate + UDP-N-acetylmuramoyl-L-alanyl-gamma-D-glutamyl-meso-2,6-diaminopimelate (R02788, EC 6.3.2.13). Catalysed by UDP-N-acetylmuramoyl-L-alanyl-D-glutamate--2,6-diaminopimelate ligase: FK004_01165.
  UDP-N-acetylmuramoyl-L-alanyl-gamma-D-glutamyl-meso-2,6-diaminopimelate <=> UDP-N-acetylmuramoyl-L-alanyl-D-glutamyl-6-carboxy-L-lysyl-D-alanyl-D-alanine. ATP + UDP-N-acetylmuramoyl-L-alanyl-gamma-D-glutamyl-meso-2,6-diaminopimelate + D-Alanyl-D-alanine <=> ADP + Orthophosphate + UDP-N-acetylmuramoyl-L-alanyl-D-glutamyl-6-carboxy-L-lysyl-D-alanyl-D-alanine (R04617, EC 6.3.2.10). Catalysed by Alr-MurF fusion protein: FK004_02650; UDP-N-acetylmuramoyl-tripeptide--D-alanyl-D-alanine ligase: FK004_08180.
  UDP-N-acetylmuramoyl-L-alanyl-D-glutamyl-6-carboxy-L-lysyl-D-alanyl-D-alanine <=> Undecaprenyl-diphospho-N-acetylmuramoyl-L-alanyl-D-glutamyl-meso-2,6-diaminopimeloyl-D-alanyl-D-alanine. UDP-N-acetylmuramoyl-L-alanyl-D-glutamyl-6-carboxy-L-lysyl-D-alanyl-D-alanine + di-trans,poly-cis-Undecaprenyl phosphate <=> UMP + Undecaprenyl-diphospho-N-acetylmuramoyl-L-alanyl-D-glutamyl-meso-2,6-diaminopimeloyl-D-alanyl-D-alanine (R05630, EC 2.7.8.13). Catalysed by phospho-N-acetylmuramoyl-pentapeptide-transferase: FK004_01160.
  Undecaprenyl-diphospho-N-acetylmuramoyl-L-alanyl-D-glutamyl-meso-2,6-diaminopimeloyl-D-alanyl-D-alanine <=> Undecaprenyl-diphospho-N-acetylmuramoyl-(N-acetylglucosamine)-L-alanyl-D-glutamyl-meso-2,6-diaminopimeloyl-D-alanyl-D-alanine. Undecaprenyl-diphospho-N-acetylmuramoyl-L-alanyl-D-glutamyl-meso-2,6-diaminopimeloyl-D-alanyl-D-alanine + UDP-N-acetyl-alpha-D-glucosamine <=> Undecaprenyl-diphospho-N-acetylmuramoyl-(N-acetylglucosamine)-L-alanyl-D-glutamyl-meso-2,6-diaminopimeloyl-D-alanyl-D-alanine + UDP (R05032, EC 2.4.1.227). Catalysed by UDP-N-acetylglucosamine--N-acetylmuramyl-(pentapeptide) pyrophosphoryl-undecaprenol N-acetylglucosamine transferase: FK004_01145.
  UDP-glucose <=> alpha,alpha'-Trehalose 6-phosphate. UDP-glucose + alpha-D-Glucose 6-phosphate <=> UDP + alpha,alpha'-Trehalose 6-phosphate (R02737, EC 2.4.1.15). Catalysed by trehalose 6-phosphate synthase/phosphatase: FK004_03780.
  alpha,alpha'-Trehalose 6-phosphate <=> alpha,alpha-Trehalose. alpha,alpha'-Trehalose 6-phosphate + H2O <=> alpha,alpha-Trehalose + Orthophosphate (R02778, EC 3.1.3.12). Catalysed by trehalose 6-phosphate synthase/phosphatase: FK004_03780.
  Cellobiose <=> D-Glucose. Cellobiose + H2O <=> 2 D-Glucose (R00306, EC 3.2.1.21). Catalysed by beta-glucosidase: FK004_12425, FK004_12435, FK004_15385, FK004_16565, FK004_16650, FK004_17295.
  Cellulose <=> Cellodextrin. Cellulose + H2O <=> Cellulose + Cellodextrin (R11307, EC 3.2.1.4). Catalysed by endoglucanase: FK004_04390, FK004_17195.
  Cellodextrin <=> Cellobiose. Cellodextrin + (n-2) H2O <=> (n-2) D-Glucose + Cellobiose (R02887, EC 3.2.1.21). Catalysed by beta-glucosidase: FK004_12425, FK004_12435, FK004_15385, FK004_16565, FK004_16650, FK004_17295.
  Cellodextrin <=> Cellobiose (R11308, EC 3.2.1.4). Catalysed by endoglucanase: FK004_04390, FK004_17195.
  beta-D-Glucoside <=> D-Glucose. beta-D-Glucoside + H2O <=> D-Glucose + ROH (R03527, EC 3.2.1.21). Catalysed by beta-glucosidase: FK004_12425, FK004_12435, FK004_15385, FK004_16565, FK004_16650, FK004_17295.
  D-Glucuronolactone <=> D-Glucarate. D-Glucuronolactone + NAD+ + 2 H2O <=> D-Glucarate + NADH + H+ (R02957, EC 1.2.1.3). Catalysed by aldehyde dehydrogenase (NAD+): FK004_15620.
  Indole-3-acetaldehyde <=> Indole-3-acetate. Indole-3-acetaldehyde + NAD+ + H2O <=> Indole-3-acetate + NADH + H+ (R02678, EC 1.2.1.3). Catalysed by aldehyde dehydrogenase (NAD+): FK004_15620.
  L-Formylkynurenine <=> Formylanthranilate. L-Formylkynurenine + H2O <=> Formylanthranilate + L-Alanine (R03936, EC 3.7.1.3). Catalysed by kynureninase: FK004_07975.
  Anthranilate <=> L-Kynurenine. L-Kynurenine + H2O <=> Anthranilate + L-Alanine (R00987, EC 3.7.1.3). Catalysed by kynureninase: FK004_07975.
  3-Hydroxyanthranilate <=> Cinnavalininate. 2 3-Hydroxyanthranilate + 4 Oxygen <=> Cinnavalininate + 2 Superoxide + 2 Hydrogen peroxide + 2 H+ (R02670, EC 1.11.1.6). Catalysed by catalase: FK004_10215, katE (FK004_18295).
  Nicotinate D-ribonucleotide <=> Nicotinate. Nicotinate D-ribonucleotide + Diphosphate + ADP + Orthophosphate <=> Nicotinate + 5-Phospho-alpha-D-ribose 1-diphosphate + ATP + H2O + H+ (R01724, EC 6.3.4.21). Catalysed by nicotinate phosphoribosyltransferase: FK004_02960.
  Nicotinate D-ribonucleotide <=> Nicotinate D-ribonucleoside. Nicotinate D-ribonucleotide + H2O <=> Nicotinate D-ribonucleoside + Orthophosphate (R03346, EC 3.1.3.5). Catalysed by 5'-nucleotidase: FK004_14650, FK004_15935; 5'/3'-nucleotidase: FK004_07700.
  Nicotinate D-ribonucleoside <=> Nicotinate. Nicotinate D-ribonucleoside + Orthophosphate <=> Nicotinate + alpha-D-Ribose 1-phosphate + H+ (R02295, EC 2.4.2.1). Catalysed by purine-nucleoside phosphorylase: FK004_09430.
  NAD+ <=> NADP+. ATP + NAD+ <=> ADP + NADP+ (R00104, EC 2.7.1.23). Catalysed by NAD+ kinase: FK004_01560.
  NAD+ <=> Nicotinamide. NAD+ + Histone N6-acetyl-L-lysine + H2O <=> Nicotinamide + Histone-L-lysine + O-Acetyl-ADP-ribose + H+ (R10633, EC 2.3.1.286). Catalysed by NAD-dependent protein deacetylase/lipoamidase: FK004_18340.
  NAD+ <=> Nicotinamide. NAD+ + Protein N6-acetyl-L-lysine + H2O <=> Nicotinamide + Protein lysine + O-Acetyl-ADP-ribose + H+ (R10634, EC 2.3.1.286). Catalysed by NAD-dependent protein deacetylase/lipoamidase: FK004_18340.
  dGDP <=> dGTP. dGTP + Pyruvate <=> dGDP + Phosphoenolpyruvate (R01858, EC 2.7.1.40). Catalysed by pyruvate kinase: FK004_03415.
  dGDP <=> dGMP. ATP + dGMP <=> ADP + dGDP (R02090, EC 2.7.4.8). Catalysed by guanylate kinase: FK004_03875.
  dCDP <=> dCMP. ATP + dCMP <=> ADP + dCDP (R01665, EC 2.7.4.25). Catalysed by CMP/dCMP kinase: FK004_11315.
  4-Methyl-2-oxopentanoate <=> L-Leucine. L-Leucine + H2O + NAD+ <=> 4-Methyl-2-oxopentanoate + Ammonia + NADH + H+ (R01088, EC 1.4.1.9). Catalysed by leucine dehydrogenase: FK004_11170.
  Links Enzyme N6-(lipoyl)lysine + 4-Methyl-2-oxopentanoate and [Dihydrolipoyllysine-residue (2-methylpropanoyl)transferase] S-(3-methylbutanoyl)dihydrolipoyllysine. 4-Methyl-2-oxopentanoate + Enzyme N6-(lipoyl)lysine <=> [Dihydrolipoyllysine-residue (2-methylpropanoyl)transferase] S-(3-methylbutanoyl)dihydrolipoyllysine + CO2 (R01702, EC 1.2.4.4). Catalysed by 2-oxoisovalerate dehydrogenase E1 component: FK004_14795.
  (Alginate)n <=> Oligouronide with 4-deoxy-alpha-L-erythro-hex-4-enopyranuronosyl group (R03706, EC 4.2.2.3). Catalysed by poly(beta-D-mannuronate) lyase: FK004_07145.
  1,4-beta-D-Mannan <=> D-Mannose. 1,4-beta-D-Mannan + (n-1) H2O <=> n D-Mannose (R01332, EC 3.2.1.78). Catalysed by mannan endo-1,4-beta-mannosidase: FK004_17225; mannan endo-1,4-beta-mannosidase: FK004_17245.
  L-Alanine <=> Pyruvate. L-Alanine + NAD+ + H2O <=> Pyruvate + Ammonia + NADH + H+ (R00396, EC 1.4.1.1). Catalysed by alanine dehydrogenase: FK004_13490.
  L-Alanine <=> D-Alanine (R00401, EC 5.1.1.1). Catalysed by Alr-MurF fusion protein: FK004_02650.
